Cysteine Metabolism in an organism or community that the file does not name
Subsystem of SRR9206068.asm1 (Gibbons-Lab/2021_microbiome_course_data), a genome-scale metabolic model of an organism or community that the file does not name. It holds 16 reactions and 25 genes.
The model file names no subsystems; reactions are grouped by the subsystem or pathway that their identifiers have in BiGG, VMH, KEGG or MetaCyc, so a group may be only a fragment of its pathway.

1. 3-sulfino-alanine transaminase (irreversible) (3SALATAi), EC 2.6.1.1
   3-Sulfino-L-alanine + 2-Oxoglutarate + H+ <-> 3-Sulfinopyruvate + L-Glutamate  (cytosol)
   Genes: k141_27_274 or k141_63_38

2. Alanyl aminopeptidase (cys-gly) (AMPTASECG), EC 3.4.11.1, 3.4.11.2, 3.4.11.23, 3.4.13.-, 3.4.13.18
   Cys Gly + H2O -> L-Cysteine + Glycine  (cytosol)
   Genes: k141_15_318 or k141_27_103 or k141_27_207 or k141_40_180 or (k141_35_69 and k141_43_180)

3. Cysteine Desulfhydrase (CYSDS), EC 4.4.1.1, 4.4.1.28, 4.4.1.8
   L-Cysteine + H2O -> Hydrogen sulfide + Ammonium + Pyruvate  (cytosol)
   Genes: k141_12_113 or k141_22_21 or k141_43_626

4. Cysteine synthase (CYSS), EC 2.5.1.47, 2.5.1.65
   O-Acetyl-L-serine + Hydrogen sulfide -> Acetate + L-Cysteine + H+  (cytosol)
   Genes: k141_22_21 or k141_42_77 or k141_53_50

5. Cysteine transaminase (CYSTA), EC 2.6.1.1, 2.6.1.3
   2-Oxoglutarate + L-Cysteine -> L-Glutamate + Mercaptopyruvate  (cytosol)
   Genes: k141_27_274 or k141_63_38

6. Cysteine synthase (CYSS_2), EC 2.5.1.47, 2.5.1.65
   O-Acetyl-L-serine + Hydrogen sulfide -> Acetate + L-Cysteine + H+  (cytosol)
   Genes: k141_53_50

7. ASPA2
   3-Sulfino-L-alanine + 2-Oxoglutarate + H+ -> 3-Sulfinopyruvate + L-Glutamate  (cytosol)
   Genes: k141_27_274

8. Sulfate adenyltransferase (SADT2), EC 2.7.7.4
   ATP + GTP + H2O + Sulfate -> Adenosine 5'-phosphosulfate + GDP + Phosphate + Diphosphate  (cytosol)
   Genes: k141_63_105 and k141_63_106

9. Adenylyl-sulfate kinase (ADSK), EC 2.7.1.25
   Adenosine 5'-phosphosulfate + ATP -> ADP + H+ + 3'-Phosphoadenylyl sulfate  (cytosol)
   Genes: k141_63_104 or k141_63_106 or (k141_63_105 and k141_63_106)

10. Phosphoadenylyl-sulfate reductase (thioredoxin) (PAPSR), EC 1.8.4.8
   3'-Phosphoadenylyl sulfate + Reduced thioredoxin -> 2 H+ + Adenosine 3',5'-bisphosphate + Sulfite + Oxidized thioredoxin  (cytosol)
   Genes: k141_15_251 or k141_27_169 or k141_43_581

11. 3',5'-bisphosphate nucleotidase (BPNT), EC 3.1.3.7, 3.1.3.97
   H2O + Adenosine 3',5'-bisphosphate -> AMP + Phosphate  (cytosol)
   Genes: k141_63_102

12. Sulfite reductase (NADPH2) (SULR), EC 1.8.1.2
   5 H+ + 3 Nicotinamide adenine dinucleotide phosphate - reduced + Sulfite -> 3 H2O + Hydrogen sulfide + 3 Nicotinamide adenine dinucleotide phosphate  (cytosol)
   Genes: k141_15_407 or k141_53_70

13. Serine O-acetyltransferase (SERAT), EC 2.3.1.30
   Acetyl-CoA + L-Serine <-> O-Acetyl-L-serine + Coenzyme A  (cytosol)
   Genes: k141_27_70 or k141_5_22

14. Cysteine synthase  Thiosulfate (AHSERL4), EC 2.5.1.47, 2.5.1.49, 4.2.99.8
   O-Acetyl-L-serine + Reduced thioredoxin + Thiosulfate -> Acetate + L-Cysteine + H+ + Sulfite + Oxidized thioredoxin  (cytosol)
   Genes: k141_22_21 or k141_53_50

15. O-acetyl-L-serine sulfhydrylase (SLCYSS), EC 2.5.1.47
   O-Acetyl-L-serine + Thiosulfate -> Acetate + S-Sulfo-L-cysteine  (cytosol)
   Genes: k141_40_100 or k141_53_50

16. S-sulfo-L-cysteine sulfite lyase (SCYSSL)
   2 Reduced glutathione + S-Sulfo-L-cysteine -> L-Cysteine + Oxidized glutathione + H+ + Sulfite  (cytosol)

Genes: k141_27_274, k141_63_38, k141_63_104, k141_63_106, k141_63_105, k141_22_21, k141_53_50, k141_15_318, k141_27_103, k141_27_207, k141_40_180, k141_35_69, k141_43_180, k141_63_102, k141_12_113, k141_43_626, k141_42_77, k141_15_251, k141_27_169, k141_43_581, k141_27_70, k141_5_22, k141_40_100, k141_15_407, k141_53_70